Organism: Homo sapiens

## Associated metabolites
PC(18:2(9Z,11E)+=O(13)/18:4(6Z,9Z,12Z,15Z)); PC(18:2(9Z,11E)+=O(13)/20:0); PC(18:2(9Z,11E)+=O(13)/20:1(11Z)); PC(18:2(9Z,11E)+=O(13)/20:2(11Z,14Z)); PC(18:2(9Z,11E)+=O(13)/20:3(5Z,8Z,11Z)); PC(18:2(9Z,11E)+=O(13)/20:3(8Z,11Z,14Z)); PC(18:2(9Z,11E)+=O(13)/20:4(5Z,8Z,11Z,14Z)); PC(18:2(9Z,11E)+=O(13)/20:4(8Z,11Z,14Z,17Z)); PC(18:2(9Z,11E)+=O(13)/20:5(5Z,8Z,11Z,14Z,17Z)); PC(18:2(9Z,11E)+=O(13)/22:0); PC(18:2(9Z,11E)+=O(13)/22:1(13Z)); PC(18:2(9Z,11E)+=O(13)/22:2(13Z,16Z)); PC(18:2(9Z,11E)+=O(13)/22:3(10Z,13Z,16Z)); PC(18:2(9Z,11E)+=O(13)/22:4(7Z,10Z,13Z,16Z)); PC(18:2(9Z,11E)+=O(13)/22:5(4Z,7Z,10Z,13Z,16Z)); PC(18:2(9Z,11E)+=O(13)/22:5(7Z,10Z,13Z,16Z,19Z)); PC(18:2(9Z,11E)+=O(13)/22:6(4Z,7Z,10Z,13Z,16Z,19Z)); PC(18:2(9Z,11E)+=O(13)/24:0); PC(18:2(9Z,11E)+=O(13)/24:1(15Z)); PC(18:2(9Z,11E)+=O(13)/2:0); PC(18:2(9Z,11E)+=O(13)/DiMe(11,3)); PC(18:2(9Z,11E)+=O(13)/DiMe(11,5)); PC(18:2(9Z,11E)+=O(13)/DiMe(13,5)); PC(18:2(9Z,11E)+=O(13)/DiMe(9,3)); PC(18:2(9Z,11E)+=O(13)/DiMe(9,5)); PC(18:2(9Z,11E)+=O(13)/P-16:0); PC(18:2(9Z,11E)+=O(13)/P-18:0); PC(18:2(9Z,11E)+=O(13)/P-18:1(11Z)); PC(18:2(9Z,11E)+=O(13)/P-18:1(9Z)); PC(18:2(9Z,12Z)/17:0); PC(18:2(9Z,12Z)/18:1(12Z)-2OH(9,10)); PC(18:2(9Z,12Z)/18:1(12Z)-O(9S,10R)); PC(18:2(9Z,12Z)/18:1(9Z)-O(12,13)); PC(18:2(9Z,12Z)/18:2(10E,12Z)+=O(9)); PC(18:2(9Z,12Z)/18:2(9Z,11E)+=O(13)); PC(18:2(9Z,12Z)/18:3(10,12,15)-OH(9)); PC(18:2(9Z,12Z)/18:3(9,11,15)-OH(13)); PC(18:2(9Z,12Z)/19:0); PC(18:2(9Z,12Z)/20:3(5Z,11Z,14Z)-O(8,9)); PC(18:2(9Z,12Z)/20:3(5Z,8Z,11Z)-O(14R,15S)); PC(18:2(9Z,12Z)/20:3(5Z,8Z,14Z)-O(11S,12R)); PC(18:2(9Z,12Z)/20:3(6,8,11)-OH(5)); PC(18:2(9Z,12Z)/20:3(8Z,11Z,14Z)-2OH(5,6)); PC(18:2(9Z,12Z)/20:3(8Z,11Z,14Z)-O(5,6)); PC(18:2(9Z,12Z)/20:4(5E,8Z,12Z,14Z)-OH(11R)); PC(18:2(9Z,12Z)/20:4(5Z,7E,11Z,14Z)-OH(9)); PC(18:2(9Z,12Z)/20:4(5Z,8Z,10E,14Z)-OH(12S)); PC(18:2(9Z,12Z)/20:4(5Z,8Z,11Z,13E)+=O(15)); PC(18:2(9Z,12Z)/20:4(5Z,8Z,11Z,13E)-OH(15S)); PC(18:2(9Z,12Z)/20:4(5Z,8Z,11Z,14Z)-OH(16R)); PC(18:2(9Z,12Z)/20:4(5Z,8Z,11Z,14Z)-OH(17)); PC(18:2(9Z,12Z)/20:4(5Z,8Z,11Z,14Z)-OH(18R)); PC(18:2(9Z,12Z)/20:4(5Z,8Z,11Z,14Z)-OH(19S)); PC(18:2(9Z,12Z)/20:4(5Z,8Z,11Z,14Z)-OH(20)); PC(18:2(9Z,12Z)/20:4(6E,8Z,11Z,13E)-2OH(5S,15S)); PC(18:2(9Z,12Z)/20:4(6E,8Z,11Z,14Z)+=O(5)); PC(18:2(9Z,12Z)/20:4(6E,8Z,11Z,14Z)-OH(5S)); PC(18:2(9Z,12Z)/20:4(6Z,8E,10E,14Z)-2OH(5S,12R)); PC(18:2(9Z,12Z)/20:4(7E,9E,11Z,13E)-3OH(5S,6R,15S)); PC(18:2(9Z,12Z)/20:4(8Z,11Z,14Z,17Z)-2OH(5S,6R)); PC(18:2(9Z,12Z)/20:5(5Z,8Z,10E,14Z,17Z)-OH(12)); PC(18:2(9Z,12Z)/20:5(5Z,8Z,11Z,14Z,16E)-OH(18)); PC(18:2(9Z,12Z)/20:5(5Z,8Z,11Z,14Z,16E)-OH(18R)); PC(18:2(9Z,12Z)/20:5(6E,8Z,11Z,14Z,17Z)-OH(5)); PC(18:2(9Z,12Z)/20:5(7Z,9Z,11E,13E,17Z)-3OH(5,6,15)); PC(18:2(9Z,12Z)/22:5(4Z,7Z,10Z,13Z,19Z)-O(16,17)); PC(18:2(9Z,12Z)/22:6(4Z,7Z,10Z,12E,16Z,19Z)-OH(14)); PC(18:2(9Z,12Z)/22:6(4Z,7Z,10Z,13E,15E,19Z)-OH(17)); PC(18:2(9Z,12Z)/22:6(4Z,7Z,11E,13Z,15E,19Z)-2OH(10S,17)); PC(18:2(9Z,12Z)/22:6(4Z,8Z,10Z,13Z,16Z,19Z)-OH(7)); PC(18:2(9Z,12Z)/22:6(5Z,7Z,10Z,13Z,16Z,19Z)-OH(4)); PC(18:2(9Z,12Z)/22:6(5Z,8E,10Z,13Z,15E,19Z)-2OH(7S, 17S)); PC(18:2(9Z,12Z)/5-iso PGF2VI); PC(18:2(9Z,12Z)/6 keto-PGF1alpha); PC(18:2(9Z,12Z)/LTE4); PC(18:2(9Z,12Z)/PGD1); PC(18:2(9Z,12Z)/PGD2); PC(18:2(9Z,12Z)/PGE1); PC(18:2(9Z,12Z)/PGE2); PC(18:2(9Z,12Z)/PGF1alpha); PC(18:2(9Z,12Z)/PGJ2); PC(18:2(9Z,12Z)/TXB2); PC(18:3(10,12,15)-OH(9)/14:0); PC(18:3(10,12,15)-OH(9)/14:1(9Z)); PC(18:3(10,12,15)-OH(9)/15:0); PC(18:3(10,12,15)-OH(9)/16:0); PC(18:3(10,12,15)-OH(9)/16:1(9Z)); PC(18:3(10,12,15)-OH(9)/17:0); PC(18:3(10,12,15)-OH(9)/18:0); PC(18:3(10,12,15)-OH(9)/18:1(11Z)); PC(18:3(10,12,15)-OH(9)/18:1(9Z)); PC(18:3(10,12,15)-OH(9)/18:2(9Z,12Z)); PC(18:3(10,12,15)-OH(9)/18:3(6Z,9Z,12Z)); PC(18:3(10,12,15)-OH(9)/18:3(9Z,12Z,15Z)); PC(18:3(10,12,15)-OH(9)/18:4(6Z,9Z,12Z,15Z)); PC(18:3(10,12,15)-OH(9)/20:0); PC(18:3(10,12,15)-OH(9)/20:1(11Z)); PC(18:3(10,12,15)-OH(9)/20:2(11Z,14Z)); PC(18:3(10,12,15)-OH(9)/20:3(5Z,8Z,11Z)); PC(18:3(10,12,15)-OH(9)/20:3(8Z,11Z,14Z)); PC(18:3(10,12,15)-OH(9)/20:4(5Z,8Z,11Z,14Z)); PC(18:3(10,12,15)-OH(9)/20:4(8Z,11Z,14Z,17Z)); PC(18:3(10,12,15)-OH(9)/20:5(5Z,8Z,11Z,14Z,17Z)); PC(18:3(10,12,15)-OH(9)/22:0); PC(18:3(10,12,15)-OH(9)/22:1(13Z)); PC(18:3(10,12,15)-OH(9)/22:2(13Z,16Z)); PC(18:3(10,12,15)-OH(9)/22:3(10Z,13Z,16Z)); PC(18:3(10,12,15)-OH(9)/22:4(7Z,10Z,13Z,16Z)); PC(18:3(10,12,15)-OH(9)/22:5(4Z,7Z,10Z,13Z,16Z)); PC(18:3(10,12,15)-OH(9)/22:5(7Z,10Z,13Z,16Z,19Z)); PC(18:3(10,12,15)-OH(9)/22:6(4Z,7Z,10Z,13Z,16Z,19Z)); PC(18:3(10,12,15)-OH(9)/24:0); PC(18:3(10,12,15)-OH(9)/24:1(15Z)); PC(18:3(10,12,15)-OH(9)/2:0); PC(18:3(10,12,15)-OH(9)/DiMe(11,3)); PC(18:3(10,12,15)-OH(9)/DiMe(11,5)); PC(18:3(10,12,15)-OH(9)/DiMe(13,5)); PC(18:3(10,12,15)-OH(9)/DiMe(9,3)); PC(18:3(10,12,15)-OH(9)/DiMe(9,5)); PC(18:3(10,12,15)-OH(9)/P-16:0); PC(18:3(10,12,15)-OH(9)/P-18:0); PC(18:3(10,12,15)-OH(9)/P-18:1(11Z)); PC(18:3(10,12,15)-OH(9)/P-18:1(9Z)); PC(18:3(6Z,9Z,12Z)/18:1(12Z)-2OH(9,10)); PC(18:3(6Z,9Z,12Z)/18:1(12Z)-O(9S,10R)); PC(18:3(6Z,9Z,12Z)/18:1(9Z)-O(12,13)); PC(18:3(6Z,9Z,12Z)/18:2(10E,12Z)+=O(9)); PC(18:3(6Z,9Z,12Z)/18:2(9Z,11E)+=O(13)); PC(18:3(6Z,9Z,12Z)/18:3(10,12,15)-OH(9)); PC(18:3(6Z,9Z,12Z)/18:3(9,11,15)-OH(13)); PC(18:3(6Z,9Z,12Z)/20:3(5Z,11Z,14Z)-O(8,9)); PC(18:3(6Z,9Z,12Z)/20:3(5Z,8Z,11Z)-O(14R,15S)); PC(18:3(6Z,9Z,12Z)/20:3(5Z,8Z,14Z)-O(11S,12R)); PC(18:3(6Z,9Z,12Z)/20:3(6,8,11)-OH(5)); PC(18:3(6Z,9Z,12Z)/20:3(8Z,11Z,14Z)-2OH(5,6)); PC(18:3(6Z,9Z,12Z)/20:3(8Z,11Z,14Z)-O(5,6)); PC(18:3(6Z,9Z,12Z)/20:4(5E,8Z,12Z,14Z)-OH(11R)); PC(18:3(6Z,9Z,12Z)/20:4(5Z,7E,11Z,14Z)-OH(9)); PC(18:3(6Z,9Z,12Z)/20:4(5Z,8Z,10E,14Z)-OH(12S)); PC(18:3(6Z,9Z,12Z)/20:4(5Z,8Z,11Z,13E)+=O(15)); PC(18:3(6Z,9Z,12Z)/20:4(5Z,8Z,11Z,13E)-OH(15S)); PC(18:3(6Z,9Z,12Z)/20:4(5Z,8Z,11Z,14Z)-OH(16R)); PC(18:3(6Z,9Z,12Z)/20:4(5Z,8Z,11Z,14Z)-OH(17)); PC(18:3(6Z,9Z,12Z)/20:4(5Z,8Z,11Z,14Z)-OH(18R)); PC(18:3(6Z,9Z,12Z)/20:4(5Z,8Z,11Z,14Z)-OH(19S)); PC(18:3(6Z,9Z,12Z)/20:4(5Z,8Z,11Z,14Z)-OH(20)); PC(18:3(6Z,9Z,12Z)/20:4(6E,8Z,11Z,13E)-2OH(5S,15S)); PC(18:3(6Z,9Z,12Z)/20:4(6E,8Z,11Z,14Z)+=O(5)); PC(18:3(6Z,9Z,12Z)/20:4(6E,8Z,11Z,14Z)-OH(5S)); PC(18:3(6Z,9Z,12Z)/20:4(6Z,8E,10E,14Z)-2OH(5S,12R)); PC(18:3(6Z,9Z,12Z)/20:4(7E,9E,11Z,13E)-3OH(5S,6R,15S)); PC(18:3(6Z,9Z,12Z)/20:4(8Z,11Z,14Z,17Z)-2OH(5S,6R)); PC(18:3(6Z,9Z,12Z)/20:5(5Z,8Z,10E,14Z,17Z)-OH(12)); PC(18:3(6Z,9Z,12Z)/20:5(5Z,8Z,11Z,14Z,16E)-OH(18)); PC(18:3(6Z,9Z,12Z)/20:5(5Z,8Z,11Z,14Z,16E)-OH(18R)); PC(18:3(6Z,9Z,12Z)/20:5(6E,8Z,11Z,14Z,17Z)-OH(5)); PC(18:3(6Z,9Z,12Z)/20:5(7Z,9Z,11E,13E,17Z)-3OH(5,6,15)); PC(18:3(6Z,9Z,12Z)/22:5(4Z,7Z,10Z,13Z,19Z)-O(16,17)); PC(18:3(6Z,9Z,12Z)/22:6(4Z,7Z,10Z,12E,16Z,19Z)-OH(14)); PC(18:3(6Z,9Z,12Z)/22:6(4Z,7Z,10Z,13E,15E,19Z)-OH(17)); PC(18:3(6Z,9Z,12Z)/22:6(4Z,7Z,11E,13Z,15E,19Z)-2OH(10S,17)); PC(18:3(6Z,9Z,12Z)/22:6(4Z,8Z,10Z,13Z,16Z,19Z)-OH(7)); PC(18:3(6Z,9Z,12Z)/22:6(5Z,7Z,10Z,13Z,16Z,19Z)-OH(4)); PC(18:3(6Z,9Z,12Z)/22:6(5Z,8E,10Z,13Z,15E,19Z)-2OH(7S, 17S)); PC(18:3(6Z,9Z,12Z)/5-iso PGF2VI); PC(18:3(6Z,9Z,12Z)/6 keto-PGF1alpha); PC(18:3(6Z,9Z,12Z)/LTE4); PC(18:3(6Z,9Z,12Z)/PGD1); PC(18:3(6Z,9Z,12Z)/PGD2); PC(18:3(6Z,9Z,12Z)/PGE1); PC(18:3(6Z,9Z,12Z)/PGE2); PC(18:3(6Z,9Z,12Z)/PGF1alpha); PC(18:3(6Z,9Z,12Z)/PGF2alpha); PC(18:3(6Z,9Z,12Z)/PGJ2); PC(18:3(6Z,9Z,12Z)/TXB2); PC(18:3(9,11,15)-OH(13)/14:0); PC(18:3(9,11,15)-OH(13)/14:1(9Z)); PC(18:3(9,11,15)-OH(13)/15:0); PC(18:3(9,11,15)-OH(13)/16:0); PC(18:3(9,11,15)-OH(13)/16:1(9Z)); PC(18:3(9,11,15)-OH(13)/17:0); PC(18:3(9,11,15)-OH(13)/18:0); PC(18:3(9,11,15)-OH(13)/18:1(11Z)); PC(18:3(9,11,15)-OH(13)/18:1(9Z)); PC(18:3(9,11,15)-OH(13)/18:2(9Z,12Z)); PC(18:3(9,11,15)-OH(13)/18:3(6Z,9Z,12Z)); PC(18:3(9,11,15)-OH(13)/18:3(9Z,12Z,15Z)); PC(18:3(9,11,15)-OH(13)/18:4(6Z,9Z,12Z,15Z)); PC(18:3(9,11,15)-OH(13)/20:0); PC(18:3(9,11,15)-OH(13)/20:1(11Z)); PC(18:3(9,11,15)-OH(13)/20:2(11Z,14Z)); PC(18:3(9,11,15)-OH(13)/20:3(5Z,8Z,11Z)); PC(18:3(9,11,15)-OH(13)/20:3(8Z,11Z,14Z)); PC(18:3(9,11,15)-OH(13)/20:4(5Z,8Z,11Z,14Z)); PC(18:3(9,11,15)-OH(13)/20:4(8Z,11Z,14Z,17Z)); PC(18:3(9,11,15)-OH(13)/20:5(5Z,8Z,11Z,14Z,17Z)); PC(18:3(9,11,15)-OH(13)/22:0); PC(18:3(9,11,15)-OH(13)/22:1(13Z)); PC(18:3(9,11,15)-OH(13)/22:2(13Z,16Z)); PC(18:3(9,11,15)-OH(13)/22:3(10Z,13Z,16Z)); PC(18:3(9,11,15)-OH(13)/22:4(7Z,10Z,13Z,16Z)); PC(18:3(9,11,15)-OH(13)/22:5(4Z,7Z,10Z,13Z,16Z)); PC(18:3(9,11,15)-OH(13)/22:5(7Z,10Z,13Z,16Z,19Z)); PC(18:3(9,11,15)-OH(13)/22:6(4Z,7Z,10Z,13Z,16Z,19Z)); PC(18:3(9,11,15)-OH(13)/24:0); PC(18:3(9,11,15)-OH(13)/24:1(15Z)); PC(18:3(9,11,15)-OH(13)/2:0); PC(18:3(9,11,15)-OH(13)/DiMe(11,3)); PC(18:3(9,11,15)-OH(13)/DiMe(11,5)); PC(18:3(9,11,15)-OH(13)/DiMe(13,5)); PC(18:3(9,11,15)-OH(13)/DiMe(9,3)); PC(18:3(9,11,15)-OH(13)/DiMe(9,5)); PC(18:3(9,11,15)-OH(13)/P-16:0); PC(18:3(9,11,15)-OH(13)/P-18:0); PC(18:3(9,11,15)-OH(13)/P-18:1(11Z)); PC(18:3(9,11,15)-OH(13)/P-18:1(9Z)); PC(18:3(9Z,12Z,15Z)/18:1(12Z)-2OH(9,10)); PC(18:3(9Z,12Z,15Z)/18:1(12Z)-O(9S,10R)); PC(18:3(9Z,12Z,15Z)/18:1(9Z)-O(12,13)); PC(18:3(9Z,12Z,15Z)/18:2(10E,12Z)+=O(9)); PC(18:3(9Z,12Z,15Z)/18:2(9Z,11E)+=O(13)); PC(18:3(9Z,12Z,15Z)/18:3(10,12,15)-OH(9)); PC(18:3(9Z,12Z,15Z)/18:3(9,11,15)-OH(13)); PC(18:3(9Z,12Z,15Z)/19:0); PC(18:3(9Z,12Z,15Z)/19:1(9Z)); PC(18:3(9Z,12Z,15Z)/20:3(5Z,11Z,14Z)-O(8,9)); PC(18:3(9Z,12Z,15Z)/20:3(5Z,8Z,11Z)-O(14R,15S)); PC(18:3(9Z,12Z,15Z)/20:3(5Z,8Z,14Z)-O(11S,12R)); PC(18:3(9Z,12Z,15Z)/20:3(6,8,11)-OH(5)); PC(18:3(9Z,12Z,15Z)/20:3(8Z,11Z,14Z)-2OH(5,6)); PC(18:3(9Z,12Z,15Z)/20:3(8Z,11Z,14Z)-O(5,6)); PC(18:3(9Z,12Z,15Z)/20:4(5E,8Z,12Z,14Z)-OH(11R)); PC(18:3(9Z,12Z,15Z)/20:4(5Z,7E,11Z,14Z)-OH(9)); PC(18:3(9Z,12Z,15Z)/20:4(5Z,8Z,10E,14Z)-OH(12S)); PC(18:3(9Z,12Z,15Z)/20:4(5Z,8Z,11Z,13E)+=O(15)); PC(18:3(9Z,12Z,15Z)/20:4(5Z,8Z,11Z,13E)-OH(15S)); PC(18:3(9Z,12Z,15Z)/20:4(5Z,8Z,11Z,14Z)-OH(16R)); PC(18:3(9Z,12Z,15Z)/20:4(5Z,8Z,11Z,14Z)-OH(17)); PC(18:3(9Z,12Z,15Z)/20:4(5Z,8Z,11Z,14Z)-OH(18R)); PC(18:3(9Z,12Z,15Z)/20:4(5Z,8Z,11Z,14Z)-OH(19S)); PC(18:3(9Z,12Z,15Z)/20:4(5Z,8Z,11Z,14Z)-OH(20)); PC(18:3(9Z,12Z,15Z)/20:4(6E,8Z,11Z,13E)-2OH(5S,15S)); PC(18:3(9Z,12Z,15Z)/20:4(6E,8Z,11Z,14Z)+=O(5)); PC(18:3(9Z,12Z,15Z)/20:4(6E,8Z,11Z,14Z)-OH(5S)); PC(18:3(9Z,12Z,15Z)/20:4(6Z,8E,10E,14Z)-2OH(5S,12R)); PC(18:3(9Z,12Z,15Z)/20:4(7E,9E,11Z,13E)-3OH(5S,6R,15S)); PC(18:3(9Z,12Z,15Z)/20:4(8Z,11Z,14Z,17Z)-2OH(5S,6R)); PC(18:3(9Z,12Z,15Z)/20:5(5Z,8Z,10E,14Z,17Z)-OH(12)); PC(18:3(9Z,12Z,15Z)/20:5(5Z,8Z,11Z,14Z,16E)-OH(18)); PC(18:3(9Z,12Z,15Z)/20:5(5Z,8Z,11Z,14Z,16E)-OH(18R)); PC(18:3(9Z,12Z,15Z)/20:5(6E,8Z,11Z,14Z,17Z)-OH(5)); PC(18:3(9Z,12Z,15Z)/20:5(7Z,9Z,11E,13E,17Z)-3OH(5,6,15)); PC(18:3(9Z,12Z,15Z)/22:5(4Z,7Z,10Z,13Z,19Z)-O(16,17)); PC(18:3(9Z,12Z,15Z)/22:6(4Z,7Z,10Z,12E,16Z,19Z)-OH(14)); PC(18:3(9Z,12Z,15Z)/22:6(4Z,7Z,10Z,13E,15E,19Z)-OH(17)); PC(18:3(9Z,12Z,15Z)/22:6(4Z,7Z,11E,13Z,15E,19Z)-2OH(10S,17)); PC(18:3(9Z,12Z,15Z)/22:6(4Z,8Z,10Z,13Z,16Z,19Z)-OH(7)); PC(18:3(9Z,12Z,15Z)/22:6(5Z,7Z,10Z,13Z,16Z,19Z)-OH(4)); PC(18:3(9Z,12Z,15Z)/22:6(5Z,8E,10Z,13Z,15E,19Z)-2OH(7S, 17S)); PC(18:3(9Z,12Z,15Z)/5-iso PGF2VI); PC(18:3(9Z,12Z,15Z)/6 keto-PGF1alpha); PC(18:3(9Z,12Z,15Z)/LTE4); PC(18:3(9Z,12Z,15Z)/PGD1); PC(18:3(9Z,12Z,15Z)/PGD2); PC(18:3(9Z,12Z,15Z)/PGE1); PC(18:3(9Z,12Z,15Z)/PGE2); PC(18:3(9Z,12Z,15Z)/PGF1alpha); PC(18:3(9Z,12Z,15Z)/PGF2alpha); PC(18:3(9Z,12Z,15Z)/PGJ2); PC(18:3(9Z,12Z,15Z)/TXB2); PC(18:4(6Z,9Z,12Z,15Z)/18:1(12Z)-2OH(9,10)); PC(18:4(6Z,9Z,12Z,15Z)/18:1(12Z)-O(9S,10R)); PC(18:4(6Z,9Z,12Z,15Z)/18:1(9Z)-O(12,13)); PC(18:4(6Z,9Z,12Z,15Z)/18:2(10E,12Z)+=O(9)); PC(18:4(6Z,9Z,12Z,15Z)/18:2(9Z,11E)+=O(13)); PC(18:4(6Z,9Z,12Z,15Z)/18:3(10,12,15)-OH(9)); PC(18:4(6Z,9Z,12Z,15Z)/18:3(9,11,15)-OH(13)); PC(18:4(6Z,9Z,12Z,15Z)/20:3(5Z,11Z,14Z)-O(8,9)); PC(18:4(6Z,9Z,12Z,15Z)/20:3(5Z,8Z,11Z)-O(14R,15S)); PC(18:4(6Z,9Z,12Z,15Z)/20:3(5Z,8Z,14Z)-O(11S,12R)); PC(18:4(6Z,9Z,12Z,15Z)/20:3(6,8,11)-OH(5)); PC(18:4(6Z,9Z,12Z,15Z)/20:3(8Z,11Z,14Z)-2OH(5,6)); PC(18:4(6Z,9Z,12Z,15Z)/20:3(8Z,11Z,14Z)-O(5,6)); PC(18:4(6Z,9Z,12Z,15Z)/20:4(5E,8Z,12Z,14Z)-OH(11R)); PC(18:4(6Z,9Z,12Z,15Z)/20:4(5Z,7E,11Z,14Z)-OH(9)); PC(18:4(6Z,9Z,12Z,15Z)/20:4(5Z,8Z,10E,14Z)-OH(12S)); PC(18:4(6Z,9Z,12Z,15Z)/20:4(5Z,8Z,11Z,13E)+=O(15)); PC(18:4(6Z,9Z,12Z,15Z)/20:4(5Z,8Z,11Z,13E)-OH(15S)); PC(18:4(6Z,9Z,12Z,15Z)/20:4(5Z,8Z,11Z,14Z)-OH(16R)); PC(18:4(6Z,9Z,12Z,15Z)/20:4(5Z,8Z,11Z,14Z)-OH(17)); PC(18:4(6Z,9Z,12Z,15Z)/20:4(5Z,8Z,11Z,14Z)-OH(18R)); PC(18:4(6Z,9Z,12Z,15Z)/20:4(5Z,8Z,11Z,14Z)-OH(19S)); PC(18:4(6Z,9Z,12Z,15Z)/20:4(5Z,8Z,11Z,14Z)-OH(20)); PC(18:4(6Z,9Z,12Z,15Z)/20:4(6E,8Z,11Z,13E)-2OH(5S,15S)); PC(18:4(6Z,9Z,12Z,15Z)/20:4(6E,8Z,11Z,14Z)+=O(5)); PC(18:4(6Z,9Z,12Z,15Z)/20:4(6E,8Z,11Z,14Z)-OH(5S)); PC(18:4(6Z,9Z,12Z,15Z)/20:4(6Z,8E,10E,14Z)-2OH(5S,12R)); PC(18:4(6Z,9Z,12Z,15Z)/20:4(7E,9E,11Z,13E)-3OH(5S,6R,15S)); PC(18:4(6Z,9Z,12Z,15Z)/20:4(8Z,11Z,14Z,17Z)-2OH(5S,6R)); PC(18:4(6Z,9Z,12Z,15Z)/20:5(5Z,8Z,10E,14Z,17Z)-OH(12)); PC(18:4(6Z,9Z,12Z,15Z)/20:5(5Z,8Z,11Z,14Z,16E)-OH(18)); PC(18:4(6Z,9Z,12Z,15Z)/20:5(5Z,8Z,11Z,14Z,16E)-OH(18R)); PC(18:4(6Z,9Z,12Z,15Z)/20:5(6E,8Z,11Z,14Z,17Z)-OH(5)); PC(18:4(6Z,9Z,12Z,15Z)/20:5(7Z,9Z,11E,13E,17Z)-3OH(5,6,15)); PC(18:4(6Z,9Z,12Z,15Z)/22:5(4Z,7Z,10Z,13Z,19Z)-O(16,17)); PC(18:4(6Z,9Z,12Z,15Z)/22:6(4Z,7Z,10Z,12E,16Z,19Z)-OH(14)); PC(18:4(6Z,9Z,12Z,15Z)/22:6(4Z,7Z,10Z,13E,15E,19Z)-OH(17)); PC(18:4(6Z,9Z,12Z,15Z)/22:6(4Z,7Z,11E,13Z,15E,19Z)-2OH(10S,17)); PC(18:4(6Z,9Z,12Z,15Z)/22:6(4Z,8Z,10Z,13Z,16Z,19Z)-OH(7)); PC(18:4(6Z,9Z,12Z,15Z)/22:6(5Z,7Z,10Z,13Z,16Z,19Z)-OH(4)); PC(18:4(6Z,9Z,12Z,15Z)/22:6(5Z,8E,10Z,13Z,15E,19Z)-2OH(7S, 17S)); PC(18:4(6Z,9Z,12Z,15Z)/5-iso PGF2VI); PC(18:4(6Z,9Z,12Z,15Z)/6 keto-PGF1alpha); PC(18:4(6Z,9Z,12Z,15Z)/LTE4); PC(18:4(6Z,9Z,12Z,15Z)/PGD1); PC(18:4(6Z,9Z,12Z,15Z)/PGD2); PC(18:4(6Z,9Z,12Z,15Z)/PGE1); PC(18:4(6Z,9Z,12Z,15Z)/PGE2); PC(18:4(6Z,9Z,12Z,15Z)/PGF1alpha); PC(18:4(6Z,9Z,12Z,15Z)/PGF2alpha); PC(18:4(6Z,9Z,12Z,15Z)/PGJ2); PC(18:4(6Z,9Z,12Z,15Z)/TXB2); PC(20:0/18:1(12Z)-2OH(9,10)); PC(20:0/18:1(12Z)-O(9S,10R)); PC(20:0/18:1(9Z)-O(12,13)); PC(20:0/18:2(10E,12Z)+=O(9)); PC(20:0/18:2(9Z,11E)+=O(13)); PC(20:0/18:3(10,12,15)-OH(9)); PC(20:0/18:3(9,11,15)-OH(13)); PC(20:0/20:3(5Z,11Z,14Z)-O(8,9)); PC(20:0/20:3(5Z,8Z,11Z)-O(14R,15S)); PC(20:0/20:3(5Z,8Z,14Z)-O(11S,12R)); PC(20:0/20:3(6,8,11)-OH(5)); PC(20:0/20:3(8Z,11Z,14Z)-2OH(5,6)); PC(20:0/20:3(8Z,11Z,14Z)-O(5,6)); PC(20:0/20:4(5E,8Z,12Z,14Z)-OH(11R)); PC(20:0/20:4(5Z,7E,11Z,14Z)-OH(9)); PC(20:0/20:4(5Z,8Z,10E,14Z)-OH(12S)); PC(20:0/20:4(5Z,8Z,11Z,13E)+=O(15)); PC(20:0/20:4(5Z,8Z,11Z,13E)-OH(15S)); PC(20:0/20:4(5Z,8Z,11Z,14Z)-OH(16R)); PC(20:0/20:4(5Z,8Z,11Z,14Z)-OH(17)); PC(20:0/20:4(5Z,8Z,11Z,14Z)-OH(18R)); PC(20:0/20:4(5Z,8Z,11Z,14Z)-OH(19S)); PC(20:0/20:4(5Z,8Z,11Z,14Z)-OH(20)); PC(20:0/20:4(6E,8Z,11Z,13E)-2OH(5S,15S)); PC(20:0/20:4(6E,8Z,11Z,14Z)+=O(5)); PC(20:0/20:4(6E,8Z,11Z,14Z)-OH(5S)); PC(20:0/20:4(6Z,8E,10E,14Z)-2OH(5S,12R)); PC(20:0/20:4(7E,9E,11Z,13E)-3OH(5S,6R,15S)); PC(20:0/20:4(8Z,11Z,14Z,17Z)-2OH(5S,6R)); PC(20:0/20:5(5Z,8Z,10E,14Z,17Z)-OH(12)); PC(20:0/20:5(5Z,8Z,11Z,14Z,16E)-OH(18)); PC(20:0/20:5(5Z,8Z,11Z,14Z,16E)-OH(18R)); PC(20:0/20:5(6E,8Z,11Z,14Z,17Z)-OH(5)); PC(20:0/20:5(7Z,9Z,11E,13E,17Z)-3OH(5,6,15)); PC(20:0/22:5(4Z,7Z,10Z,13Z,19Z)-O(16,17)); PC(20:0/22:6(4Z,7Z,10Z,12E,16Z,19Z)-OH(14)); PC(20:0/22:6(4Z,7Z,10Z,13E,15E,19Z)-OH(17)); PC(20:0/22:6(4Z,7Z,11E,13Z,15E,19Z)-2OH(10S,17)); PC(20:0/22:6(4Z,8Z,10Z,13Z,16Z,19Z)-OH(7)); PC(20:0/22:6(5Z,7Z,10Z,13Z,16Z,19Z)-OH(4)); PC(20:0/22:6(5Z,8E,10Z,13Z,15E,19Z)-2OH(7S, 17S)); PC(20:0/5-iso PGF2VI); PC(20:0/6 keto-PGF1alpha); PC(20:0/LTE4); PC(20:0/PGD1); PC(20:0/PGD2); PC(20:0/PGE1); PC(20:0/PGE2); PC(20:0/PGF1alpha); PC(20:0/PGF2alpha); PC(20:0/PGJ2); PC(20:0/TXB2); PC(20:1(11Z)/18:1(12Z)-2OH(9,10)); PC(20:1(11Z)/18:1(12Z)-O(9S,10R)); PC(20:1(11Z)/18:1(9Z)-O(12,13)); PC(20:1(11Z)/18:2(10E,12Z)+=O(9)); PC(20:1(11Z)/18:2(9Z,11E)+=O(13)); PC(20:1(11Z)/18:3(10,12,15)-OH(9)); PC(20:1(11Z)/18:3(9,11,15)-OH(13)); PC(20:1(11Z)/20:3(5Z,11Z,14Z)-O(8,9)); PC(20:1(11Z)/20:3(5Z,8Z,11Z)-O(14R,15S)); PC(20:1(11Z)/20:3(5Z,8Z,14Z)-O(11S,12R)); PC(20:1(11Z)/20:3(6,8,11)-OH(5)); PC(20:1(11Z)/20:3(8Z,11Z,14Z)-2OH(5,6)); PC(20:1(11Z)/20:3(8Z,11Z,14Z)-O(5,6)); PC(20:1(11Z)/20:4(5E,8Z,12Z,14Z)-OH(11R)); PC(20:1(11Z)/20:4(5Z,7E,11Z,14Z)-OH(9)); PC(20:1(11Z)/20:4(5Z,8Z,10E,14Z)-OH(12S)); PC(20:1(11Z)/20:4(5Z,8Z,11Z,13E)+=O(15)); PC(20:1(11Z)/20:4(5Z,8Z,11Z,13E)-OH(15S)); PC(20:1(11Z)/20:4(5Z,8Z,11Z,14Z)-OH(16R)); PC(20:1(11Z)/20:4(5Z,8Z,11Z,14Z)-OH(17)); PC(20:1(11Z)/20:4(5Z,8Z,11Z,14Z)-OH(18R)); PC(20:1(11Z)/20:4(5Z,8Z,11Z,14Z)-OH(19S)); PC(20:1(11Z)/20:4(5Z,8Z,11Z,14Z)-OH(20)); PC(20:1(11Z)/20:4(6E,8Z,11Z,13E)-2OH(5S,15S)); PC(20:1(11Z)/20:4(6E,8Z,11Z,14Z)+=O(5)); PC(20:1(11Z)/20:4(6E,8Z,11Z,14Z)-OH(5S)); PC(20:1(11Z)/20:4(6Z,8E,10E,14Z)-2OH(5S,12R)); PC(20:1(11Z)/20:4(7E,9E,11Z,13E)-3OH(5S,6R,15S)); PC(20:1(11Z)/20:4(8Z,11Z,14Z,17Z)-2OH(5S,6R)); PC(20:1(11Z)/20:5(5Z,8Z,10E,14Z,17Z)-OH(12)); PC(20:1(11Z)/20:5(5Z,8Z,11Z,14Z,16E)-OH(18)); PC(20:1(11Z)/20:5(5Z,8Z,11Z,14Z,16E)-OH(18R)); PC(20:1(11Z)/20:5(6E,8Z,11Z,14Z,17Z)-OH(5)); PC(20:1(11Z)/20:5(7Z,9Z,11E,13E,17Z)-3OH(5,6,15)); PC(20:1(11Z)/22:5(4Z,7Z,10Z,13Z,19Z)-O(16,17)); PC(20:1(11Z)/22:6(4Z,7Z,10Z,12E,16Z,19Z)-OH(14)); PC(20:1(11Z)/22:6(4Z,7Z,10Z,13E,15E,19Z)-OH(17)); PC(20:1(11Z)/22:6(4Z,7Z,11E,13Z,15E,19Z)-2OH(10S,17)); PC(20:1(11Z)/22:6(4Z,8Z,10Z,13Z,16Z,19Z)-OH(7)); PC(20:1(11Z)/22:6(5Z,7Z,10Z,13Z,16Z,19Z)-OH(4)); PC(20:1(11Z)/22:6(5Z,8E,10Z,13Z,15E,19Z)-2OH(7S, 17S)); PC(20:1(11Z)/5-iso PGF2VI); PC(20:1(11Z)/6 keto-PGF1alpha); PC(20:1(11Z)/LTE4); PC(20:1(11Z)/PGD1); PC(20:1(11Z)/PGD2); PC(20:1(11Z)/PGE1); PC(20:1(11Z)/PGE2); PC(20:1(11Z)/PGF1alpha); PC(20:1(11Z)/PGF2alpha); PC(20:1(11Z)/PGJ2); PC(20:1(11Z)/TXB2); PC(20:2(11Z,14Z)/18:1(12Z)-2OH(9,10)); PC(20:2(11Z,14Z)/18:1(12Z)-O(9S,10R)); PC(20:2(11Z,14Z)/18:1(9Z)-O(12,13)); PC(20:2(11Z,14Z)/18:2(10E,12Z)+=O(9)); PC(20:2(11Z,14Z)/18:2(9Z,11E)+=O(13)); PC(20:2(11Z,14Z)/18:3(10,12,15)-OH(9)); PC(20:2(11Z,14Z)/18:3(9,11,15)-OH(13)); PC(20:2(11Z,14Z)/20:3(5Z,11Z,14Z)-O(8,9)); PC(20:2(11Z,14Z)/20:3(5Z,8Z,11Z)-O(14R,15S)); PC(20:2(11Z,14Z)/20:3(5Z,8Z,14Z)-O(11S,12R)); PC(20:2(11Z,14Z)/20:3(6,8,11)-OH(5)); PC(20:2(11Z,14Z)/20:3(8Z,11Z,14Z)-2OH(5,6)); PC(20:2(11Z,14Z)/20:3(8Z,11Z,14Z)-O(5,6)); PC(20:2(11Z,14Z)/20:4(5E,8Z,12Z,14Z)-OH(11R)); PC(20:2(11Z,14Z)/20:4(5Z,7E,11Z,14Z)-OH(9)); PC(20:2(11Z,14Z)/20:4(5Z,8Z,10E,14Z)-OH(12S)); PC(20:2(11Z,14Z)/20:4(5Z,8Z,11Z,13E)+=O(15)); PC(20:2(11Z,14Z)/20:4(5Z,8Z,11Z,13E)-OH(15S)); PC(20:2(11Z,14Z)/20:4(5Z,8Z,11Z,14Z)-OH(16R)); PC(20:2(11Z,14Z)/20:4(5Z,8Z,11Z,14Z)-OH(17)); PC(20:2(11Z,14Z)/20:4(5Z,8Z,11Z,14Z)-OH(18R)); PC(20:2(11Z,14Z)/20:4(5Z,8Z,11Z,14Z)-OH(19S)); PC(20:2(11Z,14Z)/20:4(5Z,8Z,11Z,14Z)-OH(20)); PC(20:2(11Z,14Z)/20:4(6E,8Z,11Z,13E)-2OH(5S,15S)); PC(20:2(11Z,14Z)/20:4(6E,8Z,11Z,14Z)+=O(5)); PC(20:2(11Z,14Z)/20:4(6E,8Z,11Z,14Z)-OH(5S)); PC(20:2(11Z,14Z)/20:4(6Z,8E,10E,14Z)-2OH(5S,12R)); PC(20:2(11Z,14Z)/20:4(7E,9E,11Z,13E)-3OH(5S,6R,15S)); PC(20:2(11Z,14Z)/20:4(8Z,11Z,14Z,17Z)-2OH(5S,6R)); PC(20:2(11Z,14Z)/20:5(5Z,8Z,10E,14Z,17Z)-OH(12)); PC(20:2(11Z,14Z)/20:5(5Z,8Z,11Z,14Z,16E)-OH(18)); PC(20:2(11Z,14Z)/20:5(5Z,8Z,11Z,14Z,16E)-OH(18R)); PC(20:2(11Z,14Z)/20:5(6E,8Z,11Z,14Z,17Z)-OH(5)); PC(20:2(11Z,14Z)/20:5(7Z,9Z,11E,13E,17Z)-3OH(5,6,15)); PC(20:2(11Z,14Z)/22:5(4Z,7Z,10Z,13Z,19Z)-O(16,17)); PC(20:2(11Z,14Z)/22:6(4Z,7Z,10Z,12E,16Z,19Z)-OH(14)); PC(20:2(11Z,14Z)/22:6(4Z,7Z,10Z,13E,15E,19Z)-OH(17)); PC(20:2(11Z,14Z)/22:6(4Z,7Z,11E,13Z,15E,19Z)-2OH(10S,17)); PC(20:2(11Z,14Z)/22:6(4Z,8Z,10Z,13Z,16Z,19Z)-OH(7)); PC(20:2(11Z,14Z)/22:6(5Z,7Z,10Z,13Z,16Z,19Z)-OH(4)); PC(20:2(11Z,14Z)/22:6(5Z,8E,10Z,13Z,15E,19Z)-2OH(7S, 17S)); PC(20:2(11Z,14Z)/5-iso PGF2VI); PC(20:2(11Z,14Z)/6 keto-PGF1alpha); PC(20:2(11Z,14Z)/LTE4); PC(20:2(11Z,14Z)/PGD1); PC(20:2(11Z,14Z)/PGD2); PC(20:2(11Z,14Z)/PGE1); PC(20:2(11Z,14Z)/PGE2); PC(20:2(11Z,14Z)/PGF1alpha); PC(20:2(11Z,14Z)/PGF2alpha); PC(20:2(11Z,14Z)/PGJ2); PC(20:2(11Z,14Z)/TXB2); PC(20:3(5Z,11Z,14Z)-O(8,9)/14:0); PC(20:3(5Z,11Z,14Z)-O(8,9)/14:1(9Z)); PC(20:3(5Z,11Z,14Z)-O(8,9)/15:0); PC(20:3(5Z,11Z,14Z)-O(8,9)/16:0); PC(20:3(5Z,11Z,14Z)-O(8,9)/16:1(9Z)); PC(20:3(5Z,11Z,14Z)-O(8,9)/17:0); PC(20:3(5Z,11Z,14Z)-O(8,9)/18:0); PC(20:3(5Z,11Z,14Z)-O(8,9)/18:1(11Z)); PC(20:3(5Z,11Z,14Z)-O(8,9)/18:1(9Z)); PC(20:3(5Z,11Z,14Z)-O(8,9)/18:2(9Z,12Z)); PC(20:3(5Z,11Z,14Z)-O(8,9)/18:3(6Z,9Z,12Z)); PC(20:3(5Z,11Z,14Z)-O(8,9)/18:3(9Z,12Z,15Z)); PC(20:3(5Z,11Z,14Z)-O(8,9)/18:4(6Z,9Z,12Z,15Z)); PC(20:3(5Z,11Z,14Z)-O(8,9)/20:0); PC(20:3(5Z,11Z,14Z)-O(8,9)/20:1(11Z)); PC(20:3(5Z,11Z,14Z)-O(8,9)/20:2(11Z,14Z)); PC(20:3(5Z,11Z,14Z)-O(8,9)/20:3(8Z,11Z,14Z)); PC(20:3(5Z,11Z,14Z)-O(8,9)/20:4(5Z,8Z,11Z,14Z)); PC(20:3(5Z,11Z,14Z)-O(8,9)/20:4(8Z,11Z,14Z,17Z)); PC(20:3(5Z,11Z,14Z)-O(8,9)/20:5(5Z,8Z,11Z,14Z,17Z)); PC(20:3(5Z,11Z,14Z)-O(8,9)/22:0); PC(20:3(5Z,11Z,14Z)-O(8,9)/22:1(13Z)); PC(20:3(5Z,11Z,14Z)-O(8,9)/22:2(13Z,16Z)); PC(20:3(5Z,11Z,14Z)-O(8,9)/22:3(10Z,13Z,16Z)); PC(20:3(5Z,11Z,14Z)-O(8,9)/22:4(7Z,10Z,13Z,16Z)); PC(20:3(5Z,11Z,14Z)-O(8,9)/22:5(4Z,7Z,10Z,13Z,16Z)); PC(20:3(5Z,11Z,14Z)-O(8,9)/22:5(7Z,10Z,13Z,16Z,19Z)); PC(20:3(5Z,11Z,14Z)-O(8,9)/22:6(4Z,7Z,10Z,13Z,16Z,19Z)); PC(20:3(5Z,11Z,14Z)-O(8,9)/24:0); PC(20:3(5Z,11Z,14Z)-O(8,9)/24:1(15Z)); PC(20:3(5Z,11Z,14Z)-O(8,9)/2:0); PC(20:3(5Z,11Z,14Z)-O(8,9)/DiMe(11,3)); PC(20:3(5Z,11Z,14Z)-O(8,9)/DiMe(11,5)); PC(20:3(5Z,11Z,14Z)-O(8,9)/DiMe(13,5)); PC(20:3(5Z,11Z,14Z)-O(8,9)/DiMe(9,3)); PC(20:3(5Z,11Z,14Z)-O(8,9)/DiMe(9,5)); PC(20:3(5Z,11Z,14Z)-O(8,9)/P-16:0); PC(20:3(5Z,11Z,14Z)-O(8,9)/P-18:0); PC(20:3(5Z,11Z,14Z)-O(8,9)/P-18:1(11Z)); PC(20:3(5Z,11Z,14Z)-O(8,9)/P-18:1(9Z)); PC(20:3(5Z,8Z,11Z)-O(14R,15S)/14:0); PC(20:3(5Z,8Z,11Z)-O(14R,15S)/14:1(9Z)); PC(20:3(5Z,8Z,11Z)-O(14R,15S)/15:0); PC(20:3(5Z,8Z,11Z)-O(14R,15S)/16:0); PC(20:3(5Z,8Z,11Z)-O(14R,15S)/16:1(9Z)); PC(20:3(5Z,8Z,11Z)-O(14R,15S)/17:0); PC(20:3(5Z,8Z,11Z)-O(14R,15S)/18:0); PC(20:3(5Z,8Z,11Z)-O(14R,15S)/18:1(11Z)); PC(20:3(5Z,8Z,11Z)-O(14R,15S)/18:1(9Z)); PC(20:3(5Z,8Z,11Z)-O(14R,15S)/18:2(9Z,12Z)); PC(20:3(5Z,8Z,11Z)-O(14R,15S)/18:3(6Z,9Z,12Z)); PC(20:3(5Z,8Z,11Z)-O(14R,15S)/18:3(9Z,12Z,15Z)); PC(20:3(5Z,8Z,11Z)-O(14R,15S)/18:4(6Z,9Z,12Z,15Z)); PC(20:3(5Z,8Z,11Z)-O(14R,15S)/20:0); PC(20:3(5Z,8Z,11Z)-O(14R,15S)/20:1(11Z)); PC(20:3(5Z,8Z,11Z)-O(14R,15S)/20:2(11Z,14Z)); PC(20:3(5Z,8Z,11Z)-O(14R,15S)/20:3(5Z,8Z,11Z)); PC(20:3(5Z,8Z,11Z)-O(14R,15S)/20:3(8Z,11Z,14Z)); PC(20:3(5Z,8Z,11Z)-O(14R,15S)/20:4(5Z,8Z,11Z,14Z)); PC(20:3(5Z,8Z,11Z)-O(14R,15S)/20:4(8Z,11Z,14Z,17Z)); PC(20:3(5Z,8Z,11Z)-O(14R,15S)/20:5(5Z,8Z,11Z,14Z,17Z)); PC(20:3(5Z,8Z,11Z)-O(14R,15S)/22:0); PC(20:3(5Z,8Z,11Z)-O(14R,15S)/22:1(13Z)); PC(20:3(5Z,8Z,11Z)-O(14R,15S)/22:2(13Z,16Z)); PC(20:3(5Z,8Z,11Z)-O(14R,15S)/22:3(10Z,13Z,16Z)); PC(20:3(5Z,8Z,11Z)-O(14R,15S)/22:4(7Z,10Z,13Z,16Z)); PC(20:3(5Z,8Z,11Z)-O(14R,15S)/22:5(4Z,7Z,10Z,13Z,16Z)); PC(20:3(5Z,8Z,11Z)-O(14R,15S)/22:5(7Z,10Z,13Z,16Z,19Z)); PC(20:3(5Z,8Z,11Z)-O(14R,15S)/22:6(4Z,7Z,10Z,13Z,16Z,19Z)); PC(20:3(5Z,8Z,11Z)-O(14R,15S)/24:0); PC(20:3(5Z,8Z,11Z)-O(14R,15S)/24:1(15Z)); PC(20:3(5Z,8Z,11Z)-O(14R,15S)/2:0); PC(20:3(5Z,8Z,11Z)-O(14R,15S)/DiMe(11,3)); PC(20:3(5Z,8Z,11Z)-O(14R,15S)/DiMe(11,5)); PC(20:3(5Z,8Z,11Z)-O(14R,15S)/DiMe(13,5)); PC(20:3(5Z,8Z,11Z)-O(14R,15S)/DiMe(9,3)); PC(20:3(5Z,8Z,11Z)-O(14R,15S)/DiMe(9,5)); PC(20:3(5Z,8Z,11Z)-O(14R,15S)/P-16:0); PC(20:3(5Z,8Z,11Z)-O(14R,15S)/P-18:0); PC(20:3(5Z,8Z,11Z)-O(14R,15S)/P-18:1(11Z)); PC(20:3(5Z,8Z,11Z)-O(14R,15S)/P-18:1(9Z)); PC(20:3(5Z,8Z,11Z)/18:1(12Z)-2OH(9,10))

Protein: Phospholipase D3 (gene PLD3, UniProt Q8IV08, HMDBP07291, locus 19q13.2); also called Choline phosphatase 3, HindIII K4L homolog, Hu-K4, PLD 3, Phosphatidylcholine-hydrolyzing phospholipase D3 (part 5 of 11)